minimal_trustworthy_baseline updatedv3.1 (G51-G56 integrated) (nk17111025-hub/ATCC23270-GEM): Anaplerotic Reactions
Organism: an organism or community that the file does not name
3 reactions.
The model file names no subsystems; reactions are grouped by the subsystem or pathway that their identifiers have in BiGG, VMH, KEGG or MetaCyc, so a group may be only a fragment of its pathway.

- H2O + Acetyl-CoA + Glyoxylate → H+ + CoA + L-Malate in the cytoplasm. malate synthase (EC 2.3.3.9), no gene assigned.
- H2O + Pyrophosphate → H+ + 2 Orthophosphate in the cytoplasm. inorganic diphosphatase (EC 3.6.1.1), no gene assigned.
- H2O + CO2 + Phosphoenolpyruvate → H+ + Orthophosphate + Oxaloacetate in the cytoplasm. phosphoenolpyruvate carboxylase (EC 4.1.1.31), no gene assigned.